SPHINGOLIPID METABOLISM in an organism or community that the file does not name
Subsystem of reduced_model_S1 (LewisLabUCSD/iCHO3K), a genome-scale metabolic model of an organism or community that the file does not name. It holds 74 reactions and 114 genes.

- galactosyl glucosyl ceramide + udpgalactose => H+ + udp c9h11n2o12p2 + trihexosyl ceramide in the cytosol. Lactosylceramide 4-alpha-galactosyltransferase, encoded by A4galt.
- h2o + phytoceramide => r total + phytosphingosine in the endoplasmic reticulum. Alkaline Ceramidase 3 (Acer3), encoded by Acer3.
- h2o + sulfatide galactocerebroside => H+ + sulfate + d-galactosyl-n-acylsphingosine in the lysosome. Arylsulfatase A, encoded by Arsa.
- h2o + d-galactosyl-n-acylsphingosine => d-galactose + n-acylsphingosine in the lysosome. Galactocerebrosidase, encoded by Galc.
- h2o + n-acylsphingosine => rtotal c + sphingosine cytosol in the lysosome. N-acylsphingosine amidohydrolase, encoded by Asah1.
- udp-n-acetyl-d-galactosamine + trihexosyl ceramide => H+ + udp c9h11n2o12p2 + globoside in the Golgi apparatus. Beta-1,3-galactosyltransferase 3, encoded by B3galnt1.
- udpgalactose + globoside => H+ + udp c9h11n2o12p2 + galactosylgloboside in the Golgi apparatus. Beta-1,3-galactosyltransferase 5, encoded by B3galt5.
- udp-n-acetyl-d-glucosamine + galactosylgloboside => H+ + udp c9h11n2o12p2 + glcnac-gal globoside in the Golgi apparatus. UDP-GlcNAc:betaGal beta-1,3-N-acetylglucosaminyltransferase 3, Golgi apparatus, encoded by Gcnt3 or LOC100760161 or LOC100764057.
- udpgalactose + glcnac-gal globoside => H+ + udp c9h11n2o12p2 + gal-glcnac-gal globoside in the Golgi apparatus. UDP-GlcNAc:betaGal beta-1,3-N-acetylglucosaminyltransferase 3, Golgi apparatus, encoded by B4galt1 or B4galt2 or B4galt3 or B4galt4.
- udp-n-acetyl-d-galactosamine + globoside => H+ + udp c9h11n2o12p2 + alpha galnac globoside in the Golgi apparatus. globoside alpha-1,3-N-acetylgalactosaminyltransferase 1, encoded by Gbgt1.
- udpgalactose + d-glucosyl-n-acylsphingosine => H+ + udp c9h11n2o12p2 + galactosyl glucosyl ceramide in the Golgi apparatus. UDP-GlcNac:Betagal Beta-1, 3-N-Acetylglucosaminyltransferase 3, Golgi Apparatus, encoded by B3gnt3.
- udp-n-acetyl-d-galactosamine + galactosyl glucosyl ceramide => H+ + udp c9h11n2o12p2 + gibberellin a2 in the Golgi apparatus. Beta-1,4 N-acetylgalactosaminyltransferase, encoded by B4galnt1.
- udpgalactose + gibberellin a2 => H+ + udp c9h11n2o12p2 + gibberellin a1(1-) in the Golgi apparatus. Beta-1,3-galactosyltransferase 4, encoded by B3galt4.
- cmp-n-acetylneuraminate + gibberellin a1(1-) => H+ + cmp c9h12n3o8p + gm1b in the Golgi apparatus. CMP-N-acetylneuraminate-beta-galactosamide-alpha-2,3-sialyltransferase, Golgi apparatus, encoded by St3gal2.
- cmp-n-acetylneuraminate + gm1b => H+ + cmp c9h12n3o8p + n-acetylneuraminosyl-d-galactosyl-n-acetyl-d-galactosaminyl-(n-acetylneuraminosyl)-d-galactosyl-d-glucosylceramide dianion in the Golgi apparatus. Alpha-N-acetylgalactosaminide alpha-2,6-sialyltransferase 3, encoded by St6galnac3 or St6galnac6 or St6galnac5 or St6galnac4.
- cmp-n-acetylneuraminate + n-acetylneuraminosyl-d-galactosyl-n-acetyl-d-galactosaminyl-(n-acetylneuraminosyl)-d-galactosyl-d-glucosylceramide dianion => H+ + cmp c9h12n3o8p + gt1aalpha in the Golgi apparatus. Alpha-N-acetylgalactosaminide alpha-2,6-sialyltransferase 2, encoded by LOC113836690.
- cmp-n-acetylneuraminate + gt1aalpha => H+ + cmp c9h12n3o8p + gq1balpha in the Golgi apparatus. Alpha-N-acetylgalactosaminide alpha-2,6-sialyltransferase 2, encoded by St8sia1.
- galactosyl glucosyl ceramide + cmp-n-acetylneuraminate => H+ + cmp c9h12n3o8p + alpha-n-acetylneuraminosyl-(2->3)-beta-d-galactosyl-(1->4)-beta-d-glucosylceramide(1-); gm3 in the Golgi apparatus. Lactosylceramide alpha-2,3-sialyltransferase, Golgi apparatus, encoded by St3gal5.
- cmp-n-acetylneuraminate + alpha-n-acetylneuraminosyl-(2->3)-beta-d-galactosyl-(1->4)-beta-d-glucosylceramide(1-); gm3 => H+ + cmp c9h12n3o8p + gd3 in the Golgi apparatus. Beta-galactoside alpha-2,3-sialyltransferase, encoded by St8sia1.
- udp-n-acetyl-d-galactosamine + gd3 => H+ + udp c9h11n2o12p2 + gd2 in the Golgi apparatus. Beta-1,4 N-acetylgalactosaminyltransferase, encoded by B4galnt1.
- udpgalactose + gd2 => H+ + udp c9h11n2o12p2 + gd1b in the Golgi apparatus. Beta-1,3-galactosyltransferase 4, encoded by B3galt4.
- cmp-n-acetylneuraminate + gd1b => H+ + cmp c9h12n3o8p + gt1b in the Golgi apparatus. CMP-N-acetylneuraminate-beta-galactosamide-alpha-2,3-sialyltransferase, Golgi apparatus, encoded by St3gal2.
- cmp-n-acetylneuraminate + gt1b => H+ + cmp c9h12n3o8p + gq1balpha in the Golgi apparatus. sialytransferase 7 ((alpha-N-acetylneuraminyl 2,3-betagalactosyl-1,3)-N-acetyl galactosaminide alpha-2,6-sialytransferase) F, encoded by St6galnac6.
- acetyl-coa + gd3 => CoA + 9-o-acetylated gd3 in the Golgi apparatus. Ganglioside O-acetylation, encoded by Slc33a1.
- cmp-n-acetylneuraminate + gd3 => H+ + cmp c9h12n3o8p + gt3 in the Golgi apparatus. Beta-galactoside alpha-2,3-sialyltransferase, encoded by St8sia5.
- acetyl-coa + gt3 => CoA + 9-o-acetylated gt3 in the Golgi apparatus. Ganglioside O-acetylation, encoded by Slc33a1.
- h2o + gd1b => d-galactose + gd2 in the lysosome. Beta-Galactosidase, Lysosomal, encoded by Glb1.
- h2o + gd2 => n-acetyl-d-galactosamine + gd3 in the lysosome. Hexosaminidase A, Lysosomal, encoded by (Hexa and LOC100756663) or LOC100756951 or LOC100766960.
- digalactosylceramide + 3'-phosphoadenosine 5'-phosphosulfate; (2r,3s,4r,5r)-5-(6-amino-9h-purin-9-yl)-4-hydroxy-2-({[(sulfonatooxy)phosphinato]oxy}methyl)oxolan-3-yl phosphate => H+ + adenosine 3',5'-bismonophosphate + digalactosylceramidesulfate in the Golgi apparatus. Galactosylceramide sulfotransferase (EC 2.8.2.11), encoded by Gal3st1 or Gal3st2.
- acetyl-coa + gd3 => CoA + 9-o-acetylated gd3 in the cytosol. Ganglioside O-acetylation, encoded by Slc33a1.
- acetyl-coa + gt3 => CoA + 9-o-acetylated gt3 in the cytosol. Ganglioside O-acetylation, encoded by Slc33a1.
- h2o + d-glucosyl-n-acylsphingosine => d-glucose + n-acylsphingosine in the cytosol. Glucosylceramidase, encoded by Gba1 or Gba2.
- atp c10h12n5o13p3 + n-acylsphingosine => H+ + adp c10h12n5o10p2 + ceramide 1-phosphate(2-) in the cytosol. Ceramide kinase, encoded by Cerk.
- H+ + CoA + n-acylsphingosine => sphingosine cytosol + rtotal2coa c in the cytosol. Sphingosine N-Acyltransferase, encoded by Cers4 or Cers5 or Cers2 or Cers3 or Cers6 or Cers1.
- sphinganine c18h40no2 + rtotal2coa c => H+ + CoA + dihydroceramide in the cytosol. Sphingosine N-Acyltransferase, encoded by Cers4 or Cers5 or Cers2 or Cers3 or Cers6 or Cers1.
- H+ + o2 + NADPH + dihydroceramide => h2o + NADP+ + phytoceramide in the cytosol. Sphingolipid C-4 Hydroxylase (Des2), encoded by Degs2.
- H+ + o2 + NADPH + dihydroceramide => h2o + NADP+ + phytoceramide-pool in the cytosol. HMR_0715, encoded by Degs2.
- H+ + h2o + phytoceramide-pool => r total 2 position + phytosphingosine in the cytosol. Phytoceramide Amidohydrolase, encoded by Acer3 or Asah1 or Acer1 or Acer2 or Asah2.
- H+ + h2o + dihydroceramide <=> sphinganine c18h40no2 + r total 2 position in the cytosol. Ceramidase, encoded by Acer3 or Asah1 or Acer1 or Acer2 or Asah2.
- atp c10h12n5o13p3 + sphinganine c18h40no2 => H+ + adp c10h12n5o10p2 + sphinganine 1 phosphate c18h39no5p in the cytosol. sphingolipid long chain base kinase (sphinganine) (EC 2.7.1.91), encoded by Sphk2 or Sphk1.
- h2o + sphinganine 1 phosphate c18h39no5p => phosphate + sphinganine c18h40no2 in the cytosol. 3-sn-phosphatidate phosphohydrolase Sphingolipid metabolism EC:3.1.3.4, encoded by Sgpp1 or Sgpp2.
- atp c10h12n5o13p3 + phytosphingosine => H+ + adp c10h12n5o10p2 + phytosphingosine-1-phosphate in the cytosol. Sphingosine Kinase 1, encoded by Sphk1.
- atp c10h12n5o13p3 + sphingosine cytosol => H+ + adp c10h12n5o10p2 + sphingosine 1-phosphate in the cytosol. sphingosine kinase 2 (EC 2.7.1.91), encoded by Sphk2 or Sphk1.
- sphingosine 1-phosphate => ethanolamine phosphate c2h7no4p + hexadecenal in the cytosol. sphinganine-1-phosphate palmitaldehyde-lyase, encoded by Sgpl1.
- H+ + NADPH + hexadecenal => NADP+ + hexadecanal c16h32o in the cytosol. hexadecanal:NADP+ delta2-oxidoreductase, no gene assigned.
- phosphatidylcholine + n-acylsphingosine => Diacylglycerol + sphingomyelin betaine in the cytosol. Sphingomyelin synthase (cho), encoded by Sgms1 or Sgms2.
- h2o + sphingomyelin betaine => H+ + n-acylsphingosine + choline phosphate c5h13no4p in the cytosol. Sphingomyelin Phosphodiesterase, encoded by Smpd3 or Smpd2 or Smpd4 or Smpd1 or Enpp7.
- h2o + sphingomyelin betaine => rtotal c + sphingosylphosphorylcholine in the cytosol. sphingomyelin deacylase, no gene assigned.
- h2o + sphingosylphosphorylcholine => H+ + choline phosphate c5h13no4p + sphingosine cytosol in the cytosol. sphingomyelinase, encoded by Smpd2.
- h2o + digalactosylceramide => d-galactose + d-galactosyl-n-acylsphingosine in the lysosome. galactosidase, alpha, encoded by Gla.
- d-glucosyl-n-acylsphingosine + udpgalactose => H+ + udp c9h11n2o12p2 + galactosyl glucosyl ceramide in the endoplasmic reticulum. HMR 0765, encoded by Glt8d1 or B4galt7 or Pigv or Pigb or Pomgnt1 or B4galt1 or Uggt2 or Galntl5 or Galnt7 or B4galt2 or A4gnt or B4galt6 or Glt8d2 or B4galt4 or LOC100760777 or Stt3a or Uggt1 or B4galnt3 or Pigm or Ogt or Gbgt1 or B3gnt7 or B4galt5 or B4galt3 or B3galt2 or B3galnt2 or Poglut1 or Stt3b or B4galnt2 or Mgat5b or B3gnt2 or B3galt1 or Fut9 or Fut10 or B3gntl1 or B3gnt4 or B3gnt5 or B3gnt8 or B3gnt3 or Fut7 or B3galt5 or B3glct or Fut4 or Fut11 or B3gnt6 or LOC100761532 or Mgat4d or B3gnt9 or Alg1.
- H+ + udp c9h11n2o12p2 + alpha galnac globoside => udp-n-acetyl-d-galactosamine + globoside in the lysosome. N-acetylgalactosaminidase, alpha-, encoded by Naga.
- h2o + alpha-n-acetylneuraminosyl-(2->3)-beta-d-galactosyl-(1->4)-beta-d-glucosylceramide(1-); gm3 => n-acetylneuraminate + galactosyl glucosyl ceramide in the lysosome. Sialidase, Lysosomal (Neu1), encoded by Glb1 and Neu1 and Ctsa and Galns.
- h2o + galactosyl glucosyl ceramide => d-galactose + d-glucosyl-n-acylsphingosine in the lysosome. Beta-galactosidase, encoded by (Galns and Glb1 and Ctsa) or (Glb1 and Ctsa).
- h2o + d-glucosyl-n-acylsphingosine => d-glucose + n-acylsphingosine in the lysosome. Glucosylceramidase, encoded by Gba1.
- h2o + n-acetylneuraminosyl-d-galactosyl-n-acetyl-d-galactosaminyl-(n-acetylneuraminosyl)-d-galactosyl-d-glucosylceramide dianion => n-acetylneuraminate + ganglioside gm1 in the cytosol. Sialidase, Cytosol (Neu2), encoded by Neu2.
- h2o + ganglioside gm1 => n-acetylneuraminate + gibberellin a1(1-) in the cytosol. Sialidase, Cytosol (Neu2), encoded by Neu2.
- h2o + gt1b => n-acetylneuraminate + gd1b in the cytosol. Sialidase, Cytosol (Neu2), encoded by Neu2.
- h2o + gd1b => n-acetylneuraminate + ganglioside gm1 in the cytosol. Sialidase, Cytosol (Neu2), encoded by Neu2.
- h2o + n-acetyl-beta-d-galactosaminyl-(1->4)-[alpha-n-acetylneuraminosyl-(2->3)]-beta-d-galactosyl-beta-d-glucosyl-(1<->1)-ceramide anion => n-acetylneuraminate + gibberellin a2 in the cytosol. Sialidase, Cytosol (Neu2), encoded by Neu2.
- h2o + n-acetylneuraminosyl-d-galactosyl-n-acetyl-d-galactosaminyl-(n-acetylneuraminosyl)-d-galactosyl-d-glucosylceramide dianion => ganglioside gm1 + n-acetylneuraminate in the extracellular space. Sialidase, Plasma Membrane (Neu3), encoded by Neu3.
- h2o + gd2 => n-acetyl-beta-d-galactosaminyl-(1->4)-[alpha-n-acetylneuraminosyl-(2->3)]-beta-d-galactosyl-beta-d-glucosyl-(1<->1)-ceramide anion + n-acetylneuraminate in the extracellular space. Sialidase, Plasma Membrane (Neu3), encoded by Neu3.
- h2o + n-acetyl-beta-d-galactosaminyl-(1->4)-[alpha-n-acetylneuraminosyl-(2->3)]-beta-d-galactosyl-beta-d-glucosyl-(1<->1)-ceramide anion => n-acetyl-d-galactosamine + alpha-n-acetylneuraminosyl-(2->3)-beta-d-galactosyl-(1->4)-beta-d-glucosylceramide(1-); gm3 in the extracellular space. Hexosaminidase A, Plasma Membrane, encoded by (Hexa and LOC100756663) or LOC100756951 or (LOC100766960 and Gm2a).
- h2o + alpha-n-acetylneuraminosyl-(2->3)-beta-d-galactosyl-(1->4)-beta-d-glucosylceramide(1-); gm3 => galactosyl glucosyl ceramide + n-acetylneuraminate in the extracellular space. Sialidase, Plasma Membrane (Neu3), encoded by Neu3.
- h2o + galactosyl glucosyl ceramide => d-galactose + d-glucosyl-n-acylsphingosine in the extracellular space. Beta-Galactosidase, Plasma Membrane, encoded by Glb1.
- h2o + n-acetylneuraminosyl-d-galactosyl-n-acetyl-d-galactosaminyl-(n-acetylneuraminosyl)-d-galactosyl-d-glucosylceramide dianion => n-acetylneuraminate + ganglioside gm1 in the nucleus. Sialidase, Nucleus (Neu3 Or Neu1), encoded by Neu3 or Neu1.
- h2o + gm1b => n-acetylneuraminate + gibberellin a1(1-) in the extracellular space. Sialidase, Plasma Membrane (Neu3), encoded by Neu3.
- h2o + sphinganine 1 phosphate c18h39no5p => phosphate + sphinganine c18h40no2 in the endoplasmic reticulum. sphingoid base-phosphate phosphatase (sphinganine 1-phosphatase), endoplasmic reticulum (EC 3.1.3, 3.1.3.-, 3.1.3.4), encoded by Sgpp1 or Sgpp2.
- h2o + sphingosine 1-phosphate => phosphate + sphingosine cytosol in the endoplasmic reticulum. sphingoid base-phosphate phosphatase (sphinganine 1-phosphatase), endoplasmic reticulum (EC 3.1.3.4), encoded by Sgpp1 or Sgpp2.
- H+ + l-serine + palmitoyl-coa (n-c16:0coa) => co2 + CoA + 3 dehydrosphinganine c18h38no2 in the cytosol. serine C-palmitoyltransferase (EC 2.3.1.50), encoded by (Sptlc1 and Sptlc2) or (Sptlc1 and Sptlc3).
- H+ + NADPH + 3 dehydrosphinganine c18h38no2 => NADP+ + sphinganine c18h40no2 in the cytosol. 3-Dehydrosphinganine reductase (EC 1.1.1.102), encoded by Kdsr.
- h2o + sphingosine 1-phosphate => H+ + hexadecanoate (n-c16:0) + ethanolamine phosphate c2h7no4p in the endoplasmic reticulum. Sphingosine-1-phosphate lyase, encoded by Sgpl1.
- h2o + sphingomyelin betaine => H+ + choline phosphate c5h13no4p + n-acylsphingosine in the lysosome. sphingomyelin phosphodiesterase 3, neutral membrane (neutral sphingomyelinase II), encoded by Smpd1.
- n-acylsphingosine + phosphatidylcholine => sphingomyelin betaine + Diacylglycerol in the Golgi apparatus. Sphingomyelin Synthase 1 Or Sphingomyelin Synthase 2, encoded by Sgms2 or Sgms1.

Genes: Sgpl1, Kdsr, A4galt, Acer3, Arsa, Asah1, B3galnt1, B3galt4, B3galt5, Gcnt3, LOC100760161, LOC100764057, B4galt1, B4galt2, B4galt3, B4galt4, B3gnt3, Glb1, Cerk, Degs2, Gal3st1, Gal3st2, Galc, B4galnt1, Slc33a1, Gba1, Gba2, Gbgt1, Gla, Galns, Ctsa, Hexa, LOC100756663, LOC100756951, LOC100766960, Gm2a, Acer1, Acer2, Asah2, Cers4, Cers5, Cers2, Cers3, Cers6, Cers1, Glt8d1, B4galt7, Pigv, Pigb, Pomgnt1, Uggt2, Galntl5, Galnt7, A4gnt, B4galt6, Glt8d2, LOC100760777, Stt3a, Uggt1, B4galnt3, Pigm, Ogt, B3gnt7, B4galt5, B3galt2, B3galnt2, Poglut1, Stt3b, B4galnt2, Mgat5b, B3gnt2, B3galt1, Fut9, Fut10, B3gntl1, B3gnt4, B3gnt5, B3gnt8, Fut7, B3glct, Fut4, Fut11, B3gnt6, LOC100761532, Mgat4d, B3gnt9, Alg1, Naga, Neu1, Neu2, Neu3, Sgpp1, Sgpp2, Sptlc1, Sptlc2, Sptlc3, St3gal5, Sphk2, Sphk1, Smpd1, Smpd2, Smpd3, Smpd4, Enpp7, Sgms1, Sgms2, St3gal2, LOC113836690, St8sia1, St6galnac3, St6galnac6, St6galnac5, St6galnac4, St8sia5